Glutamate metabolism in Escherichia albertii TW07627
Subsystem of AGORA 1.03 Escherichia albertii TW07627, a genome-scale metabolic model of Escherichia albertii TW07627. It holds 11 reactions and 16 genes.

- D-Glutamate <-> L-glutamate(1-) in the cytosol. glutamate racemase (EC 5.1.1.3), encoded by 502347.3.peg.4756.
- 4-Aminobutanoate + 2-Oxoglutarate <-> L-glutamate(1-) + Succinic semialdehyde in the cytosol. 4-aminobutyrate transaminase, encoded by g.1841.peg.40 or g.1841.peg.1558.
- 2-Oxoglutarate + L-alanine <-> L-glutamate(1-) + pyruvate in the cytosol. L-Alanine Transaminase (EC 2.6.1.2), encoded by 502347.3.peg.1544.
- ATP + L-glutamate(1-) + Ammonium -> ADP + L-glutamine + H+ + phosphate in the cytosol. Glutamine Synthetase (EC 6.3.1.2), encoded by 502347.3.peg.4656.
- L-glutamine + H2O -> L-glutamate(1-) + Ammonium in the cytosol. glutaminase (EC 1.4.1.13, 1.4.7.1, 3.5.1.2), encoded by 502347.3.peg.2250 or 502347.3.peg.2855.
- L-glutamate(1-) + H+ -> 4-Aminobutanoate + CO2 in the cytosol. Glutamate Decarboxylase (EC 4.1.1.15), encoded by g.1841.peg.4834 or g.1841.peg.1858 or g.1841.peg.3108.
- L-glutamate(1-) + H2O + NADP+ <-> 2-Oxoglutarate + H+ + NADPH + Ammonium in the cytosol. glutamate dehydrogenase (NADP) (EC 1.4.1.13, 1.4.1.3, 1.4.1.4), encoded by 502347.3.peg.2619.
- 2 L-glutamate(1-) + NADP+ <-> 2-Oxoglutarate + L-glutamine + H+ + NADPH in the cytosol. L-Glutamate:NADP+ oxidoreductase (transaminating), encoded by (g.1841.peg.4225) and (g.1841.peg.4712).
- 2-Oxoglutarate + L-glutamine + H+ + NADPH -> 2 L-glutamate(1-) + NADP+ in the cytosol. glutamate synthase (NADPH) (EC 1.4.1.13), encoded by 502347.3.peg.548 or 502347.3.peg.549.
- 1-Pyrroline-5-carboxylate + 2 H2O + NAD+ -> L-glutamate(1-) + H+ + NADH in the cytosol. 1-pyrroline-5-carboxylate dehydrogenase (EC 1.2.1.88, 1.5.1.12), encoded by g.1841.peg.1856.
- L-Glutamate 5-semialdehyde + H2O + NAD+ -> L-glutamate(1-) + 2 H+ + NADH in the cytosol. 1-pyrroline-5-carboxylate dehydrogenase (EC 1.2.1.88, 1.5.1.12), encoded by g.1841.peg.1856.

Genes: g.1841.peg.40, g.1841.peg.1558, 502347.3.peg.1544, 502347.3.peg.4656, g.1841.peg.4834, g.1841.peg.1858, g.1841.peg.3108, 502347.3.peg.2619, 502347.3.peg.2250, 502347.3.peg.2855, g.1841.peg.4225, g.1841.peg.4712, 502347.3.peg.4756, 502347.3.peg.548, 502347.3.peg.549, g.1841.peg.1856